platelet (rlecover007/CHEME7700_FinalProject): Cysteine Metabolism
Organism: Homo sapiens
5 reactions and 4 genes.

1. Cyanide sulfurtransferase, mitochondrial, EC 2.8.1.1
   Hydrogen cyanide + Thiosulfate → H+ + Sulfite + Thiocyanate  (mitochondrion)
   Genes: TST

2. Glutathione:cystine oxidoreductase, EC 1.8.4.4
   L-Cystine + 2 Reduced glutathione ⇌ 2 L-Cysteine + Oxidized glutathione  (cytoplasm)

3. cysteine transaminase, EC 2.6.1.1, 2.6.1.3
   2-Oxoglutarate + L-Cysteine ⇌ L-Glutamate + Mercaptopyruvate  (cytoplasm)
   Genes: GOT1

4. 3-mercaptopyruvate sulfurtransferase, EC 2.8.1.2
   Hydrogen cyanide + Mercaptopyruvate → H+ + Pyruvate + Thiocyanate  (cytoplasm)
   Genes: MPST

5. sulfite oxidase, EC 1.8.2.1
   H2O [cytoplasm] + Sulfite [cytoplasm] + 2 Ferricytochrome c [mitochondrion] → 2 H+ [cytoplasm] + Sulfate [cytoplasm] + 2 Ferrocytochrome C [mitochondrion]
   Genes: SUOX